Arachidonic acid metabolism in Saccharomyces cerevisiae S288C
Subsystem of Model Exported from COBRA Toolbox (hongzhonglu/yeast_GEM_multi_omics_analysis), a genome-scale metabolic model of Saccharomyces cerevisiae S288C. It holds 6 reactions and 1 gene.

reaction | equation | compartment | EC | gene rule | PMID
r_0703: leukotriene A4 hydrolase | H2O + leukotriene A4 <-> (5S,6S)-di-HETE | cytoplasm | - | LAP2 | -
r_0704: leukotriene A4 hydrolase | H2O + leukotriene A4 <-> (5S,6S)-di-HETE | cytoplasm | - | LAP2 | -
r_0705: leukotriene A4 hydrolase | H2O + leukotriene A4 <-> Delta(6)-trans,Delta(8)-cis-leukotriene B4 | cytoplasm | - | LAP2 | -
r_0706: leukotriene A4 hydrolase | H2O + leukotriene A4 <-> Delta(6)-trans,Delta(8)-cis-leukotriene B4 | cytoplasm | - | LAP2 | -
r_0707: leukotriene A4 hydrolase | H2O + leukotriene A4 <-> leukotriene B4 | cytoplasm | - | LAP2 | -
r_0708: leukotriene A4 hydrolase | H2O + leukotriene A4 <-> leukotriene B4 | cytoplasm | - | LAP2 | -